One subsystem of bin_25_unicycler (gzampieri/coco_paper), a genome-scale metabolic model of an organism or community that the file does not name: 4 reactions and 4 genes.
The model file names no subsystems; reactions are grouped by the subsystem or pathway that their identifiers have in BiGG, VMH, KEGG or MetaCyc, so a group may be only a fragment of its pathway.

- Coenzyme A + H2O → 2 H+ + Pantetheine 4'-phosphate + Adenosine 3',5'-bisphosphate in the cytosol. Acyl Carrier Protein Synthase (EC 3.6.1.-), encoded by bin_25_unicycler__6_51.
- D-4'-Phosphopantothenate + CTP + L-Cysteine → N-((R)-4-Phosphopantothenoyl)-L-cysteine + CDP + H+ + Phosphate in the cytosol. Phosphopantothenate-cysteine ligase (EC 6.3.2.5), encoded by bin_25_unicycler__10_8.
- 2 S-Adenosyl-L-methionine + Coproporphyrinogen III + 2 Nicotinamide adenine dinucleotide phosphate - reduced + 2 Ferredoxin (oxidized form 4:2) → 2 CO2 + 2 5'-Deoxyadenosine + 2 H+ + 2 L-Methionine + 2 Nicotinamide adenine dinucleotide phosphate + Protoporphyrinogen IX + 2 Ferredoxin (reduced form 4:2) in the cytosol. Oxygen Independent coproporphyrinogen-III oxidase, encoded by bin_25_unicycler__9_53.
- 2-C-methyl-D-erythritol 2,4-cyclodiphosphate + H+ + Ferredoxin (reduced form 4:2) → 1-hydroxy-2-methyl-2-(E)-butenyl 4-diphosphate + H2O + Ferredoxin (oxidized form 4:2) in the cytosol. 2C-methyl-D-erythritol 2,4 cyclodiphosphate dehydratase, encoded by bin_25_unicycler__3_71.

Subsystem: Vitamins and Cofactor Biosynthesis